Anaplerotic Reactions in Limosilactobacillus reuteri
Subsystem of Lreu_ca_gp (Lactobacillus_reuteri_MM41A_GEM), a genome-scale metabolic model of Limosilactobacillus reuteri. It holds 3 reactions and 4 genes.
The model file names no subsystems; reactions are grouped by the subsystem or pathway that their identifiers have in BiGG, VMH, KEGG or MetaCyc, so a group may be only a fragment of its pathway.

- L-Malate + NAD+ → CO2 + NADH + Pyruvate in the cytosol. Malic enzyme (NAD) (EC 1.1.1.39), encoded by G_MBLCLPDI_01690.
- H2O + Diphosphate → H+ + 2 Phosphate in the cytosol. Inorganic diphosphatase (EC 3.6.1.1), encoded by G_MBLCLPDI_00222 or G_MBLCLPDI_00367 or G_MBLCLPDI_00873.
- H2O + Inorganic triphosphate → H+ + Phosphate + Diphosphate in the cytosol. Inorganic triphosphatase (EC 3.6.1.25), encoded by G_MBLCLPDI_00222 or G_MBLCLPDI_00367.

Genes: G_MBLCLPDI_01690, G_MBLCLPDI_00222, G_MBLCLPDI_00367, G_MBLCLPDI_00873